BPE_RA9 (Devlin-Moyer/macaw): L-valine degradation I
Organism: an organism or community that the file does not name
4 reactions and 7 genes.

- 2-oxoglutarate + L-valine <=> 3-methyl-2-oxobutanoate + L-glutamate in the system. L-valine:2-oxoglutarate aminotransferase;valine transaminase;branched chain amino acid transaminase (EC 2.6.1.42), encoded by BP0103 or BP0769 or BP3398 or BP3571.
- (S)-3-hydroxy-isobutanoyl-CoA <=> methylacrylyl-CoA + H2O in the system. enoyl-CoA hydratase;3-hydroxy-isobutyryl-CoA hydro-lyase (EC 4.2.1.17), encoded by BP1446.
- (S)-3-hydroxy-isobutanoate + NAD+ => (S)-methylmalonate-semialdehyde + NADH + H+ in the system. 3-hydroxyisobutyrate dehydrogenase (EC 1.1.1.31), encoded by BP1447.
- (S)-methylmalonate-semialdehyde + coenzyme A + NAD+ + H2O => hydrogencarbonate + NADH + propanoyl-CoA + H+ in the system. methylmalonate-semialdehyde dehydrogenase (EC 1.2.1.27), encoded by BP2417.

Genes: BP0103, BP0769, BP3398, BP3571, BP1446, BP2417, BP1447